Carbon fixation in photosynthetic organisms in an organism or community that the file does not name
Subsystem of bin6.mdl (vicru93/Community-scale-metabolic-modelling-in-AD), a genome-scale metabolic model of an organism or community that the file does not name. It holds 3 reactions and 10 genes.
The model file names no subsystems; reactions are grouped by the subsystem or pathway that their identifiers have in BiGG, VMH, KEGG or MetaCyc, so a group may be only a fragment of its pathway.

1. Sedoheptulose 1,7-bisphosphate D-glyceraldehyde-3-phosphate-lyase (rxn01334_c0), EC 4.1.2.13, 4.1.2.-
   Sedoheptulose 1,7-bisphosphate ⇌ Glycerone-phosphate + D-Erythrose4-phosphate  (cytosol)
   Genes: (bin6.fa_assembly.RAST.CDS.602_mRNA and bin6.fa_assembly.RAST.CDS.602) or (bin6.fa_assembly.RAST.CDS.483 and bin6.fa_assembly.RAST.CDS.483_mRNA)

2. D-Fructose 6-phosphate:D-glyceraldehyde-3-phosphate glycolaldehyde transferase (rxn00785_c0), EC 2.2.1.1
   D-fructose-6-phosphate + Glyceraldehyde3-phosphate ⇌ D-Xylulose5-phosphate + D-Erythrose4-phosphate  (cytosol)
   Genes: (bin6.fa_assembly.RAST.CDS.581_mRNA and bin6.fa_assembly.RAST.CDS.580 and bin6.fa_assembly.RAST.CDS.581 and bin6.fa_assembly.RAST.CDS.580_mRNA) or (bin6.fa_assembly.RAST.CDS.582_mRNA and bin6.fa_assembly.RAST.CDS.582)

3. Sedoheptulose 1,7-bisphosphate 1-phosphohydrolase (rxn01345_c0), EC 3.1.3.11, 3.1.3.37
   H2O + Sedoheptulose 1,7-bisphosphate → Phosphate + Sedoheptulose7-phosphate  (cytosol)

Genes: bin6.fa_assembly.RAST.CDS.602_mRNA, bin6.fa_assembly.RAST.CDS.602, bin6.fa_assembly.RAST.CDS.483, bin6.fa_assembly.RAST.CDS.483_mRNA, bin6.fa_assembly.RAST.CDS.581_mRNA, bin6.fa_assembly.RAST.CDS.580, bin6.fa_assembly.RAST.CDS.581, bin6.fa_assembly.RAST.CDS.580_mRNA, bin6.fa_assembly.RAST.CDS.582_mRNA, bin6.fa_assembly.RAST.CDS.582